TBepi2057 (joshamilton/Hamilton_acI_2017): Folate biosynthesis
Organism: an organism or community that the file does not name
11 reactions and 6 genes.
The model file names no subsystems; reactions are grouped by the subsystem or pathway that their identifiers have in BiGG, VMH, KEGG or MetaCyc, so a group may be only a fragment of its pathway.

- GTP => Formamidopyrimidine nucleoside triphosphate in the cytosol. GTP 7,8-8,9-dihydrolase (EC 3.5.4.16), encoded by TBepi2057_CDS_1633.
- Formamidopyrimidine nucleoside triphosphate <=> Formate + 2,5-Diaminopyrimidine nucleoside triphosphate in the cytosol. Formamidopyrimidine nucleoside triphosphate 7,8-8,9-dihydrolase (EC 3.5.4.16), encoded by TBepi2057_CDS_1633.
- 2,5-Diaminopyrimidine nucleoside triphosphate <=> 2,5-Diamino-6-(5'-triphosphoryl-3',4'-trihydroxy-2'-oxopentyl)- amino-4-oxopyrimidine in the cytosol. GTP 7,8-8,9-dihydrolase (EC 3.5.4.16), encoded by TBepi2057_CDS_1633.
- 2,5-Diamino-6-(5'-triphosphoryl-3',4'-trihydroxy-2'-oxopentyl)- amino-4-oxopyrimidine => 7,8-Dihydroneopterin 3'-triphosphate in the cytosol. 2-Amino-4-hydroxy-6-(erythro-1,2,3-trihydroxypropyl) (EC 3.5.4.16), encoded by TBepi2057_CDS_1633.
- L-Glutamate + Tetrahydrofolate => THF-L-glutamate in the cytosol. Tetrahydrofolate:L-glutamate gamma-ligase (ADP-forming) (EC 6.3.2.17), encoded by TBepi2057_CDS_1871 and TBepi2057_CDS_1871.
- Dihydroneopterin <=> Glycolaldehyde + 6-hydroxymethyl dihydropterin in the cytosol. 2-Amino-4-hydroxy-6-(D-erythro-1,2,3-trihydroxypropyl)-7,8- (EC 4.1.2.25), encoded by TBepi2057_CDS_1631.
- ABEE + 6-hydroxymethyl dihydropterin <=> Dihydropteroate in the cytosol. 2-Amino-4-hydroxy-6-hydroxymethyl-7,8-dihydropteridine:4- (EC 2.5.1.15), encoded by TBepi2057_CDS_1632.
- L-Glutamate + Dihydropteroate => Dihydrofolate in the cytosol. 7,8-dihydropteroate:L-glutamate ligase (ADP-forming) (EC 6.3.2.12, 6.3.2.17), encoded by TBepi2057_CDS_1871 and TBepi2057_CDS_1871.
- 6-hydroxymethyl dihydropterin <=> 2-Amino-4-hydroxy-6-hydroxymethyl-7-8-dihydropteridinediphosphate in the cytosol. ATP:2-amino-4-hydroxy-6-hydroxymethyl-7,8-dihydropteridine (EC 2.7.6.3), encoded by TBepi2057_CDS_1630.
- ABEE + 2-Amino-4-hydroxy-6-hydroxymethyl-7-8-dihydropteridinediphosphate => Dihydropteroate in the cytosol. 2-Amino-4-hydroxy-6-hydroxymethyl-7,8-dihydropteridine- (EC 2.5.1.15), encoded by TBepi2057_CDS_1632.
- Chorismate <=> ADC in the cytosol. chorismate:L-glutamine aminotransferase (EC 2.6.1.85), encoded by TBepi2057_CDS_1942 or TBepi2057_CDS_1942.